Metabolic pathways - Alligator sinensis (Chinese alligator) (part 7 of 14)
KEGG pathway asn01100
Organism: Alligator sinensis (Chinese alligator) (Eukaryotes > Animals > Reptiles > Crocodylia)
Projected from a reference pathway through KEGG orthologs, so not all of it need apply to this organism.

## Further reactions
  (3S)-Citramalyl-CoA <=> Acetyl-CoA + Pyruvate (R00237, EC 4.1.3.25). Catalysed by (S)-citramalyl-CoA lyase: CLYBL (102373152).
  OPC8-CoA <=> trans-2-Enoyl-OPC8-CoA. OPC8-CoA + FAD <=> trans-2-Enoyl-OPC8-CoA + FADH2 (R07888, EC 1.3.3.6). Catalysed by acyl-CoA oxidase: ACOX3, ACOX1, 102379811.
  3-Oxo-OPC8-CoA <=> OPC6-CoA. OPC6-CoA + Acetyl-CoA <=> CoA + 3-Oxo-OPC8-CoA (R07891, EC 2.3.1.16). Catalysed by acetyl-CoA acyltransferase 1: ACAA1.
  OPC6-CoA <=> trans-2-Enoyl-OPC6-CoA. OPC6-CoA + FAD <=> trans-2-Enoyl-OPC6-CoA + FADH2 (R07892, EC 1.3.3.6). Catalysed by acyl-CoA oxidase: ACOX3, ACOX1, 102379811.
  3-Oxo-OPC6-CoA <=> OPC4-CoA. OPC4-CoA + Acetyl-CoA <=> CoA + 3-Oxo-OPC6-CoA (R07895, EC 2.3.1.16). Catalysed by acetyl-CoA acyltransferase 1: ACAA1.
  OPC4-CoA <=> trans-2-Enoyl-OPC4-CoA. OPC4-CoA + FAD <=> trans-2-Enoyl-OPC4-CoA + FADH2 (R07896, EC 1.3.3.6). Catalysed by acyl-CoA oxidase: ACOX3, ACOX1, 102379811.
  3-Oxo-OPC4-CoA <=> (+)-7-Isojasmonic acid CoA. (+)-7-Isojasmonic acid CoA + Acetyl-CoA <=> CoA + 3-Oxo-OPC4-CoA (R07899, EC 2.3.1.16). Catalysed by acetyl-CoA acyltransferase 1: ACAA1.
  Pyruvate <=> Oxaloacetate. ATP + Pyruvate + HCO3- <=> ADP + Orthophosphate + Oxaloacetate (R00344, EC 6.4.1.1). Catalysed by pyruvate carboxylase: PC (102376994).
  Citrate <=> Acetyl-CoA. ATP + Citrate + CoA <=> ADP + Orthophosphate + Acetyl-CoA + Oxaloacetate (R00352, EC 2.3.3.8). Catalysed by ATP citrate (pro-S)-lyase: ACLY (102386616).
  (2S)-Ethylmalonyl-CoA <=> (2R)-Ethylmalonyl-CoA (R09979, EC 5.1.99.1). Catalysed by methylmalonyl-CoA/ethylmalonyl-CoA epimerase: MCEE.
  2-Oxoglutarate <=> L-Glutamate. L-Glutamate + NADP+ + H2O <=> 2-Oxoglutarate + Ammonia + NADPH + H+ (R00248, EC 1.4.1.3). Catalysed by glutamate dehydrogenase (NAD(P)+): GLUD1 (102375472), 102386394.
  D-Erythrose 4-phosphate + Glycerone phosphate <=> Sedoheptulose 1,7-bisphosphate. Sedoheptulose 1,7-bisphosphate <=> Glycerone phosphate + D-Erythrose 4-phosphate (R01829, EC 4.1.2.13). Catalysed by fructose-bisphosphate aldolase, class I: ALDOC, ALDOA, ALDOB.
  Isopentenyl phosphate <=> Isopentenyl diphosphate. ATP + Isopentenyl phosphate <=> ADP + Isopentenyl diphosphate (R10093, EC 2.7.4.26). Catalysed by isopentenyl phosphate kinase: 106723108.
  3-Methyl-2-oxobutanoic acid <=> L-Valine. L-Valine + 2-Oxoglutarate <=> 3-Methyl-2-oxobutanoic acid + L-Glutamate (R01214, EC 2.6.1.42). Catalysed by branched-chain amino acid aminotransferase: BCAT1, BCAT2.
  (S)-3-Methyl-2-oxopentanoic acid <=> L-Isoleucine. L-Isoleucine + 2-Oxoglutarate <=> (S)-3-Methyl-2-oxopentanoic acid + L-Glutamate (R02199, EC 2.6.1.42). Catalysed by branched-chain amino acid aminotransferase: BCAT1, BCAT2.
  D-Glycerate <=> 2-Phospho-D-glycerate. D-Glycerate + ATP <=> 2-Phospho-D-glycerate + ADP (R08572, EC 2.7.1.165). Catalysed by glycerate 2-kinase: GLYCTK (102386440).
  L-Glutamate <=> L-Glutamyl-tRNA(Glu). tRNA(Glu) + L-Glutamate + ATP <=> L-Glutamyl-tRNA(Glu) + Diphosphate + AMP (R05578, EC 6.1.1.17). Catalysed by glutamyl-tRNA synthetase: EARS2 (102385770); bifunctional glutamyl/prolyl-tRNA synthetase: EPRS1 (102381974).
  Malonyl-[acp] methyl ester <=> 3-Ketoglutaryl-[acp] methyl ester. Malonyl-[acp] methyl ester + Malonyl-[acyl-carrier protein] <=> 3-Ketoglutaryl-[acp] methyl ester + CO2 + Acyl-carrier protein (R10115, EC 2.3.1.179). Catalysed by 3-oxoacyl-[acyl-carrier-protein] synthase II: OXSM.
  Glutaryl-[acp] methyl ester <=> 3-Ketopimeloyl-[acp] methyl ester. Glutaryl-[acp] methyl ester + Malonyl-[acyl-carrier protein] <=> 3-Ketopimeloyl-[acp] methyl ester + CO2 + Acyl-carrier protein (R10119, EC 2.3.1.179). Catalysed by 3-oxoacyl-[acyl-carrier-protein] synthase II: OXSM.
  Dodecanoyl-[acyl-carrier protein] <=> Dodecanoic acid. Dodecanoyl-[acyl-carrier protein] + H2O <=> Acyl-carrier protein + Dodecanoic acid (R04014, EC 3.1.2.21). Catalysed by medium-chain acyl-[acyl-carrier-protein] hydrolase: OLAH (102386110).
  Uridine <=> alpha-D-Ribose 1-phosphate. Uridine + Orthophosphate <=> Uracil + alpha-D-Ribose 1-phosphate (R01876, EC 2.4.2.3). Catalysed by uridine phosphorylase: UPP1 (102376337), UPP2 (102382375).
  Riboflavin <=> FMN. ATP + Riboflavin <=> ADP + FMN (R00549, EC 2.7.1.26). Catalysed by riboflavin kinase: RFK (102382894).
  FMN <=> FAD. ATP + FMN <=> Diphosphate + FAD (R00161, EC 2.7.7.2). Catalysed by FAD synthetase: FLAD1 (102369668).
  5-Methoxy-2-methyl-3-(all-trans-polyprenyl)benzene-1,4-diol <=> 3-Demethylubiquinol. 5-Methoxy-2-methyl-3-(all-trans-polyprenyl)benzene-1,4-diol + Reduced acceptor + Oxygen <=> 3-Demethylubiquinol + Acceptor + H2O (R12067, EC 1.14.99.60). Catalysed by 3-demethoxyubiquinol 3-hydroxylase: COQ7.
  L-Cystathionine <=> L-Homocysteine. L-Cystathionine + H2O <=> L-Homocysteine + Ammonia + Pyruvate (R01286, EC 4.4.1.13). Catalysed by kynurenine---oxoglutarate transaminase / cysteine-S-conjugate beta-lyase / glutamine---phenylpyruvate transaminase: KYAT3 (102377511), KYAT1 (102381063).
  L-Homocysteine <=> L-Methionine. 5-Methyltetrahydrofolate + L-Homocysteine <=> Tetrahydrofolate + L-Methionine (R00946, EC 2.1.1.13). Catalysed by 5-methyltetrahydrofolate--homocysteine methyltransferase: MTR (102376750).
  Cob(II)yrinate a,c diamide <=> Adenosyl cobyrinate a,c diamide. 2 ATP + 2 Cob(II)yrinate a,c diamide + [Reduced NADPH---hemoprotein reductase] <=> 2 Triphosphate + 2 Adenosyl cobyrinate a,c diamide + [Oxidized NADPH---hemoprotein reductase] (R12184, EC 2.5.1.17). Catalysed by cob(I)alamin adenosyltransferase: MMAB (102370025).
  5-Carboxy-2-pentenoyl-CoA <=> (3S)-3-Hydroxyadipyl-CoA. 5-Carboxy-2-pentenoyl-CoA + H2O <=> (3S)-3-Hydroxyadipyl-CoA (R06942, EC 4.2.1.17). Catalysed by enoyl-CoA hydratase: ECHS1; enoyl-CoA hydratase / 3-hydroxyacyl-CoA dehydrogenase / 3,2-trans-enoyl-CoA isomerase: EHHADH; enoyl-CoA hydratase / long-chain 3-hydroxyacyl-CoA dehydrogenase: HADHA.
  (3S)-3-Hydroxyadipyl-CoA <=> 3-Oxoadipyl-CoA. (3S)-3-Hydroxyadipyl-CoA + NAD+ <=> 3-Oxoadipyl-CoA + NADH + H+ (R06941, EC 1.1.1.35). Catalysed by 3-hydroxyacyl-CoA dehydrogenase: HADH; enoyl-CoA hydratase / 3-hydroxyacyl-CoA dehydrogenase / 3,2-trans-enoyl-CoA isomerase: EHHADH.
  D-Fructose 6-phosphate <=> D-Mannose 6-phosphate. D-Mannose 6-phosphate <=> D-Fructose 6-phosphate (R00772, EC 5.3.1.8). Catalysed by mannose-6-phosphate isomerase: MPI (102379613).
  L-Galactose <=> L-Galactono-1,4-lactone. L-Galactose + NAD+ <=> L-Galactono-1,4-lactone + NADH + H+ (R07675, EC 1.1.1.122). Catalysed by D-threo-aldose 1-dehydrogenase: HSD17B14 (102377059).
  Oxaloacetate <=> L-Aspartate. L-Aspartate + 2-Oxoglutarate <=> Oxaloacetate + L-Glutamate (R00355, EC 2.6.1.1). Catalysed by aspartate aminotransferase, cytoplasmic: GOT1L1, GOT1; aspartate aminotransferase, mitochondrial: GOT2.
  Pyruvate <=> L-Alanine. L-Alanine + 2-Oxoglutarate <=> Pyruvate + L-Glutamate (R00258, EC 2.6.1.2). Catalysed by alanine transaminase: GPT2 (102372841).
  L-Glutamate <=> N-Acetyl-L-glutamate. Acetyl-CoA + L-Glutamate <=> CoA + N-Acetyl-L-glutamate (R00259, EC 2.3.1.1). Catalysed by N-acetylglutamate synthase: NAGS (102386490).
  7,8-Dihydroneopterin 3'-triphosphate <=> 6-Carboxy-5,6,7,8-tetrahydropterin. 7,8-Dihydroneopterin 3'-triphosphate + H2O <=> 6-Carboxy-5,6,7,8-tetrahydropterin + Acetaldehyde + Triphosphate (R09959, EC 4.1.2.50). Catalysed by 6-pyruvoyltetrahydropterin/6-carboxytetrahydropterin synthase: PTS, 102370641.
  Acetate <=> Acetyl-CoA. ATP + Acetate + CoA <=> AMP + Diphosphate + Acetyl-CoA (R00235, EC 6.2.1.1). Catalysed by acetyl-CoA synthetase: ACSS2 (102382533), ACSS1 (102386026), 102387058.
  2-Oxo-3-hydroxy-4-phosphobutanoate <=> O-Phospho-4-hydroxy-L-threonine. O-Phospho-4-hydroxy-L-threonine + 2-Oxoglutarate <=> 2-Oxo-3-hydroxy-4-phosphobutanoate + L-Glutamate (R05085, EC 2.6.1.52). Catalysed by phosphoserine aminotransferase: PSAT1.
  Pyridoxine phosphate <=> Pyridoxal phosphate. Pyridoxine phosphate + Oxygen <=> Hydrogen peroxide + Pyridoxal phosphate (R00278, EC 1.4.3.5). Catalysed by pyridoxamine 5'-phosphate oxidase: PNPO (102383863).
  Thiamin monophosphate <=> Thiamine. Thiamin monophosphate + H2O <=> Thiamine + Orthophosphate (R02135, EC 3.1.3.1, 3.1.3.2). Catalysed by alkaline phosphatase: 102367858, ALPL, 102388757; low molecular weight phosphotyrosine protein phosphatase: ACP1 (102371396).
  Thiamine <=> Thiamin diphosphate. ATP + Thiamine <=> AMP + Thiamin diphosphate (R00619, EC 2.7.6.2). Catalysed by thiamine pyrophosphokinase: 102378771.
  L-Tryptophan <=> Tryptamine. L-Tryptophan <=> Tryptamine + CO2 (R00685, EC 4.1.1.105, 4.1.1.28). Catalysed by aromatic-L-amino-acid/L-tryptophan decarboxylase: DDC.
  2-trans,6-trans-Farnesal <=> Farnesoic acid. 2-trans,6-trans-Farnesal + NAD+ + H2O <=> Farnesoic acid + NADH + H+ (R08146, EC 1.2.1.3). Catalysed by aldehyde dehydrogenase (NAD+): ALDH2, ALDH16A1, ALDH3A2.
  L-Threonine <=> 2-Oxobutanoate. L-Threonine <=> 2-Oxobutanoate + Ammonia (R00996, EC 4.3.1.19). Catalysed by threonine dehydratase: 102368673; L-serine/L-threonine ammonia-lyase: SDSL, 102384829.
  L-Cystathionine <=> L-Cysteine. L-Cystathionine + H2O <=> L-Cysteine + Ammonia + 2-Oxobutanoate (R01001, EC 4.4.1.1). Catalysed by cystathionine gamma-lyase: CTH (102369692).
  L-Tyrosine <=> Tyramine. L-Tyrosine <=> Tyramine + CO2 (R00736, EC 4.1.1.28). Catalysed by aromatic-L-amino-acid/L-tryptophan decarboxylase: DDC.
  Ammonia <=> L-Glutamine. ATP + L-Glutamate + Ammonia <=> ADP + Orthophosphate + L-Glutamine (R00253, EC 6.3.1.2). Catalysed by glutamine synthetase: 102376806, GLUL (102387690).
  (2R)-3-Sulfolactate <=> 3-Sulfopyruvate. (2R)-3-Sulfolactate + NAD+ <=> 3-Sulfopyruvate + NADH + H+ (R07136, EC 1.1.1.37). Catalysed by malate dehydrogenase: MDH1; malate dehydrogenase: MDH2.
  N-Acetylornithine <=> L-Ornithine. N-Acetylornithine + H2O <=> Acetate + L-Ornithine (R00669, EC 3.5.1.14). Catalysed by aminoacylase: ACY1 (102369149).
  L-Aspartate <=> beta-Alanine. L-Aspartate <=> beta-Alanine + CO2 (R00489, EC 4.1.1.11, 4.1.1.15). Catalysed by glutamate decarboxylase: 102371040, GAD2; sulfinoalanine decarboxylase / aspartate 1-decarboxylase: CSAD (102374498), GADL1 (102380837).
  Acetoacetate <=> (R)-3-Hydroxybutanoate. (R)-3-Hydroxybutanoate + NAD+ <=> Acetoacetate + NADH + H+ (R01361, EC 1.1.1.30). Catalysed by 3-hydroxybutyrate dehydrogenase: 102371919, BDH1 (102387956).
  Spermine <=> 3-Aminopropanal. Spermine + Oxygen + H2O <=> Spermidine + 3-Aminopropanal + Hydrogen peroxide (R09076, EC 1.5.3.16). Catalysed by spermine oxidase: SMOX (102381757).
  3-Aminopropanal <=> beta-Alanine. 3-Aminopropanal + NAD+ + H2O <=> beta-Alanine + NADH + H+ (R00904, EC 1.2.1.3, 1.2.1.5). Catalysed by aldehyde dehydrogenase (NAD+): ALDH2, ALDH16A1, ALDH3A2; aldehyde dehydrogenase (NAD(P)+): 102380358, 102380930, 102385864; aldehyde dehydrogenase family 9 member A1: ALDH9A1; aldehyde dehydrogenase family 7 member A1: ALDH7A1.
  dTDP-glucose <=> dTDP-4-oxo-6-deoxy-D-glucose. dTDP-glucose <=> dTDP-4-oxo-6-deoxy-D-glucose + H2O (R06513, EC 4.2.1.46). Catalysed by dTDP-glucose 4,6-dehydratase: TGDS (102379911).
  N-Acetyl-alpha-D-galactosamine 1-phosphate <=> UDP-N-acetyl-D-galactosamine. UTP + N-Acetyl-alpha-D-galactosamine 1-phosphate <=> Diphosphate + UDP-N-acetyl-D-galactosamine (R10183, EC 2.7.7.83). Catalysed by UDP-N-acetylglucosamine/UDP-N-acetylgalactosamine diphosphorylase: UAP1L1, UAP1.
  Glycerone <=> Glycerone phosphate. ATP + Glycerone <=> ADP + Glycerone phosphate (R01011, EC 2.7.1.29). Catalysed by triose/dihydroxyacetone kinase / FAD-AMP lyase (cyclizing): TKFC (102380822).
  L-Arginine <=> Agmatine. L-Arginine <=> Agmatine + CO2 (R00566, EC 4.1.1.19). Catalysed by arginine decarboxylase: AZIN2 (102387999).
  (S)-Malate <=> Pyruvate + CO2. (S)-Malate + NADP+ <=> Pyruvate + CO2 + NADPH + H+ (R00216, EC 1.1.1.40). Catalysed by malate dehydrogenase (oxaloacetate-decarboxylating)(NADP+): ME3 (102367978), ME1 (102372252).
  Sulfate <=> Adenylyl sulfate. ATP + Sulfate <=> Diphosphate + Adenylyl sulfate (R00529, EC 2.7.7.4). Catalysed by 3'-phosphoadenosine 5'-phosphosulfate synthase: PAPSS2 (102377658), PAPSS1 (102384369).
  Adenylyl sulfate <=> 3'-Phosphoadenylyl sulfate. ATP + Adenylyl sulfate <=> ADP + 3'-Phosphoadenylyl sulfate (R00509, EC 2.7.1.25). Catalysed by 3'-phosphoadenosine 5'-phosphosulfate synthase: PAPSS2, PAPSS1.
  2,5-Dioxopentanoate <=> 2-Oxoglutarate. 2,5-Dioxopentanoate + NADP+ + H2O <=> 2-Oxoglutarate + NADPH + H+ (R00264, EC 1.2.1.3). Catalysed by aldehyde dehydrogenase (NAD+): ALDH2, ALDH16A1, ALDH3A2.
  Phenylpyruvate <=> L-Phenylalanine. L-Phenylalanine + 2-Oxoglutarate <=> Phenylpyruvate + L-Glutamate (R00694, EC 2.6.1.1, 2.6.1.5). Catalysed by tyrosine aminotransferase: TAT; aspartate aminotransferase, cytoplasmic: GOT1L1, GOT1; aspartate aminotransferase, mitochondrial: GOT2.
  alpha-D-Glucose 6-phosphate <=> D-Glucose 1-phosphate. D-Glucose 1-phosphate <=> alpha-D-Glucose 6-phosphate (R00959, EC 5.4.2.2). Catalysed by phosphoglucomutase: PGM1; phosphoglucomutase / phosphopentomutase: PGM2 (102369749).
  L-Glutamate 5-semialdehyde <=> L-Glutamate. L-Glutamate 5-semialdehyde + NADP+ + H2O <=> L-Glutamate + NADPH + H+ (R13148, EC 1.2.1.88). Catalysed by 1-pyrroline-5-carboxylate dehydrogenase: ALDH4A1 (102373749).
  D-Mannose 6-phosphate <=> 3-Deoxy-D-glycero-D-galacto-non-2-ulopyranosonate 9-phosphate. Phosphoenolpyruvate + D-Mannose 6-phosphate + H2O <=> 3-Deoxy-D-glycero-D-galacto-non-2-ulopyranosonate 9-phosphate + Orthophosphate (R11439, EC 2.5.1.132). Catalysed by sialic acid synthase: NANS.
  3-Deoxy-D-glycero-D-galacto-non-2-ulopyranosonate <=> CMP-3-deoxy-D-glycero-D-galacto-non-2-ulopyranosonate. CTP + 3-Deoxy-D-glycero-D-galacto-non-2-ulopyranosonate <=> Diphosphate + CMP-3-deoxy-D-glycero-D-galacto-non-2-ulopyranosonate (R11441, EC 2.7.7.92). Catalysed by N-acylneuraminate/3-deoxy-D-glycero-D-galacto-nononate cytidylyltransferase: CMAS.
  UDP-glucuronate <=> UDP-D-xylose. UDP-glucuronate <=> UDP-D-xylose + CO2 (R01384, EC 4.1.1.35). Catalysed by UDP-glucuronate decarboxylase: UXS1 (102371408).
  myo-Inositol <=> D-Glucuronate. myo-Inositol + Oxygen <=> D-Glucuronate + H2O (R01184, EC 1.13.99.1). Catalysed by inositol oxygenase: MIOX (102387879).
  N-Acetyl-D-glucosamine <=> N-Acetyl-D-glucosamine 6-phosphate. ATP + N-Acetyl-D-glucosamine <=> ADP + N-Acetyl-D-glucosamine 6-phosphate (R01201, EC 2.7.1.59). Catalysed by N-acetylglucosamine kinase: NAGK (102367799).
  L-Ornithine <=> Putrescine. L-Ornithine <=> Putrescine + CO2 (R00670, EC 4.1.1.17). Catalysed by ornithine decarboxylase: ODC1 (102388679).
  Lc3Cer <=> Paragloboside. UDP-D-galactose + Lc3Cer <=> UDP + Paragloboside (R05977, EC 2.4.1.275, 2.4.1.-). Catalysed by beta-1,4-galactosyltransferase 1: B4GALT1; beta-1,4-galactosyltransferase 2: B4GALT2; beta-1,4-galactosyltransferase 3: 102370415, 102371026, B4GALT3; beta-1,4-galactosyltransferase 4: B4GALT4 (102370808).
  Hexadecanoic acid <=> Palmitoyl-CoA. ATP + Hexadecanoic acid + CoA <=> AMP + Palmitoyl-CoA + Diphosphate (R01280, EC 6.2.1.3). Catalysed by long-chain-fatty-acid---CoA ligase: ACSL5 (102372805), ACSL4 (102378641), 102380144, ACSL1 (102382072), ACSL6 (102384745); long-chain-fatty-acid---CoA ligase: 102369347, 102369606, 102370113, ACSBG2 (102377862), ACSBG1 (102387860), 112548566.
  Ubiquinone + NADH + H+ => Ubiquinol + NAD+. Ubiquinone + NADH + H+ + 4 H+ <=> Ubiquinol + NAD+ + 4 H+ (R11945, EC 7.1.1.2). Catalysed by NADH-ubiquinone oxidoreductase chain 1: ND1 (806142); NADH-ubiquinone oxidoreductase chain 2: ND2 (806141); NADH-ubiquinone oxidoreductase chain 3: ND3 (806131); NADH-ubiquinone oxidoreductase chain 4: ND4 (806135); NADH-ubiquinone oxidoreductase chain 4L: ND4L (806130); NADH-ubiquinone oxidoreductase chain 5: ND5 (806134); NADH-ubiquinone oxidoreductase chain 6: ND6 (806133); NADH dehydrogenase (ubiquinone) Fe-S protein 1: NDUFS1 (102383959); NADH dehydrogenase (ubiquinone) Fe-S protein 2: NDUFS2 (102368417); NADH dehydrogenase (ubiquinone) Fe-S protein 3: NDUFS3 (102373428); NADH dehydrogenase (ubiquinone) Fe-S protein 7: NDUFS7 (102385644); NADH dehydrogenase (ubiquinone) Fe-S protein 8: NDUFS8 (102386119); NADH dehydrogenase (ubiquinone) flavoprotein 1: NDUFV1 (102380458); NADH dehydrogenase (ubiquinone) flavoprotein 2: NDUFV2 (102378613).
  Ubiquinone + Succinate <=> Ubiquinol + Fumarate (R13223, EC 1.3.5.1). Catalysed by succinate dehydrogenase (ubiquinone) flavoprotein subunit: SDHA; succinate dehydrogenase (ubiquinone) iron-sulfur subunit: SDHB.
  D-Ribose 5-phosphate <=> 5-Phospho-alpha-D-ribose 1-diphosphate. ATP + D-Ribose 5-phosphate <=> AMP + 5-Phospho-alpha-D-ribose 1-diphosphate (R01049, EC 2.7.6.1). Catalysed by ribose-phosphate pyrophosphokinase: PRPS2 (102375855).
  (Glc)3 (GlcNAc)2 (Man)9 (PP-Dol)1 + Protein asparagine <=> Dolichyl diphosphate + (Glc)3 (GlcNAc)2 (Man)9 (Asn)1. Protein asparagine + G00008 <=> Dolichyl diphosphate + G00009 (R05976, EC 2.4.99.18). Catalysed by dolichyl-diphosphooligosaccharide---protein glycosyltransferase: STT3B (102381490), STT3A (102383937); dolichyl-diphosphooligosaccharide---protein glycosyltransferase subunit 1 (ribophorin I): RPN1 (102369358); dolichyl-diphosphooligosaccharide---protein glycosyltransferase subunit 2 (ribophorin II): RPN2 (102370758); dolichyl-diphosphooligosaccharide---protein glycosyltransferase subunit DDOST/WBP1: DDOST (102378691).
  ADP + Orthophosphate <=> ATP + H2O. ATP + H2O <=> ADP + Orthophosphate (R00086, EC 3.6.1.15, 3.6.1.5, 3.6.1.-). Catalysed by adenosinetriphosphatase: ENTPD2 (102372224); apyrase: ENTPD1 (102373368), ENTPD3 (102373540), 102380815, ENTPD8 (102381055), 102381801; nucleoside-triphosphatase: NTPCR (102381737).
  Malonyl-[acyl-carrier protein] + Hexadecanoyl-[acp] <=> 3-Oxostearoyl-[acp]. Hexadecanoyl-[acp] + Malonyl-[acyl-carrier protein] <=> 3-Oxostearoyl-[acp] + Acyl-carrier protein + CO2 (R07762, EC 2.3.1.179, 2.3.1.199). Catalysed by 3-oxoacyl-[acyl-carrier-protein] synthase II: OXSM; elongation of very long chain fatty acids protein 6: ELOVL3 (102374102), ELOVL6 (102388851).
  Octanoyl-[acp] <=> Octanoic acid. Octanoyl-[acp] + H2O <=> Acyl-carrier protein + Octanoic acid (R08157, EC 3.1.2.21). Catalysed by medium-chain acyl-[acyl-carrier-protein] hydrolase: OLAH.
  Decanoyl-[acp] <=> Decanoic acid. Decanoyl-[acp] + H2O <=> Acyl-carrier protein + Decanoic acid (R08158, EC 3.1.2.21). Catalysed by medium-chain acyl-[acyl-carrier-protein] hydrolase: OLAH.
  Tetradecanoyl-[acp] <=> Tetradecanoic acid. Tetradecanoyl-[acp] + H2O <=> Acyl-carrier protein + Tetradecanoic acid (R08159, EC 3.1.2.14). Catalysed by fatty acid synthase, animal type: FASN.
  Hexadecanoyl-[acp] <=> Hexadecanoic acid. Hexadecanoyl-[acp] + H2O <=> Acyl-carrier protein + Hexadecanoic acid (R01706, EC 2.3.1.85). Catalysed by fatty acid synthase, animal type: FASN.
  Hexadecanoic acid <=> Palmitoyl-CoA. Palmitoyl-CoA + H2O <=> CoA + Hexadecanoic acid (R01274, EC 3.1.2.2, 3.1.2.22). Catalysed by acyl-coenzyme A thioesterase 1/2/4: 102374596, 102376734; palmitoyl-protein thioesterase: PPT2 (102377936), PPT1 (102384268); acyl-coenzyme A thioesterase 7: ACOT7 (102371135).
  Palmitoyl-CoA + Retinol <=> CoA + Retinyl palmitate (R02367, EC 2.3.1.76). Catalysed by diacylglycerol O-acyltransferase 1: DGAT1.
  Links Retinyl palmitate and Hexadecanoic acid + Retinol. Retinyl palmitate + H2O <=> Retinol + Hexadecanoic acid (R02368, EC 3.1.1.-). Catalysed by patatin-like phospholipase domain-containing protein 4: PNPLA4 (102388371).
  Retinol <=> Retinal. Retinol + NAD+ <=> Retinal + NADH + H+ (R02124, EC 1.1.1.1, 1.1.1.105). Catalysed by S-(hydroxymethyl)glutathione dehydrogenase / alcohol dehydrogenase: 102387010; retinol dehydrogenase / 3alpha-hydroxysteroid dehydrogenase: DHRS9; retinol dehydrogenase 16: 102386058; 17beta-estradiol 17-dehydrogenase / all-trans-retinol dehydrogenase (NAD+) / 3alpha(17beta)-hydroxysteroid dehydrogenase (NAD+): 102370921, 102371169; alcohol dehydrogenase 1/7: ADH1C (102384590), 102384852; alcohol dehydrogenase 4: 102386753; all-trans-retinol dehydrogenase (NAD+): 102379954, 102380512, 102385619; dehydrogenase/reductase SDR family member 7C: DHRS7C (102376633).
  Retinal <=> beta-Carotene. beta-Carotene + Oxygen <=> 2 Retinal (R00032, EC 1.13.11.63). Catalysed by beta-carotene 15,15'-dioxygenase: BCO1 (102378066).
  Retinal <=> Retinoate. Retinal + NAD+ + H2O <=> Retinoate + NADH + H+ (R02123, EC 1.2.1.36). Catalysed by retinal dehydrogenase: ALDH1A3 (102368111), ALDH1A2 (102376803), ALDH1A1 (102378695).
  Retinoate <=> all-trans-4-Hydroxyretinoic acid. Retinoate + [Reduced NADPH---hemoprotein reductase] + Oxygen <=> all-trans-4-Hydroxyretinoic acid + [Oxidized NADPH---hemoprotein reductase] + H2O (R08392, EC 1.14.14.1, 1.14.14.-). Catalysed by cytochrome P450 family 2 subfamily C: 102372575, 102385966, 102386218; cytochrome P450 family 2 subfamily W1: 102380667; cytochrome P450 family 3 subfamily A: 102368695, 102368945, 102369208; cytochrome P450 family 26 subfamily B: 102388048; cytochrome P450 family 26 subfamily C: 102376634.
  Retinal <=> Retinoate. Retinal + Oxygen + H2O <=> Retinoate + Hydrogen peroxide (R02125, EC 1.2.3.1). Catalysed by aldehyde oxidase: 102376558, 102377274, 102377506, 102383614.
  Links Retinol and Retinyl ester. Acyl-CoA + Retinol <=> CoA + Retinyl ester (R02366, EC 2.3.1.76). Catalysed by diacylglycerol O-acyltransferase 1: DGAT1.
  Links Retinyl ester and 11-cis-Retinol. Retinyl ester + H2O <=> 11-cis-Retinol + Fatty acid (R08388, EC 3.1.1.64). Catalysed by retinoid isomerohydrolase / lutein isomerase: RPE65 (102369965).
  11-cis-Retinol <=> 11-cis-Retinyl palmitate. Palmitoyl-CoA + 11-cis-Retinol <=> CoA + 11-cis-Retinyl palmitate (R08381, EC 2.3.1.76). Catalysed by diacylglycerol O-acyltransferase 1: DGAT1.
  11-cis-Retinol <=> 11-cis-Retinyl palmitate. Palmitoylphosphatidylcholine + 11-cis-Retinol <=> 11-cis-Retinyl palmitate + 2-Acyl-sn-glycero-3-phosphocholine (R08389, EC 2.3.1.135). Catalysed by phosphatidylcholine-retinol O-acyltransferase: LRAT (102378402).
  Retinol <=> Retinal. Retinol + NADP+ <=> Retinal + NADPH + H+ (R08379, EC 1.1.1.300, 1.1.1.-). Catalysed by short-chain dehydrogenase/reductase 3: DHRS3 (102370531); dehydrogenase/reductase SDR family member 4: 102378743; retinol dehydrogenase 10: RDH10 (102385475); retinol dehydrogenase 12: 102373718.
  Links Retinol and Retinyl ester. Phosphatidylcholine + Retinol <=> 2-Acyl-sn-glycero-3-phosphocholine + Retinyl ester (R08387, EC 2.3.1.135). Catalysed by phosphatidylcholine-retinol O-acyltransferase: LRAT.
  CoA <=> Acyl-carrier protein. CoA + Apo-[acyl-carrier protein] <=> Adenosine 3',5'-bisphosphate + Acyl-carrier protein (R01625, EC 2.7.8.-). Catalysed by 4'-phosphopantetheinyl transferase: AASDHPPT (102382053).
  Pantetheine 4'-phosphate <=> Dephospho-CoA. Dephospho-CoA + H2O <=> Pantetheine 4'-phosphate + AMP (R03036, EC 3.6.1.9). Catalysed by ectonucleotide pyrophosphatase/phosphodiesterase family member 1/3: ENPP3 (102380437), ENPP1 (102380920).
  Acetyl-CoA <=> Malonyl-CoA. Malonyl-CoA <=> Acetyl-CoA + CO2 (R00233, EC 4.1.1.9). Catalysed by malonyl-CoA decarboxylase: MLYCD (102383258).
  Malonyl-CoA <=> Very-long-chain 3-oxoacyl-CoA. Very-long-chain acyl-CoA + Malonyl-CoA <=> Very-long-chain 3-oxoacyl-CoA + CO2 + CoA (R10825, EC 2.3.1.199). Catalysed by elongation of very long chain fatty acids protein 6: ELOVL3, ELOVL6; elongation of very long chain fatty acids protein 2: ELOVL2 (102378375); elongation of very long chain fatty acids protein 5: ELOVL5 (102370472); elongation of very long chain fatty acids protein 1: ELOVL1 (102388057); elongation of very long chain fatty acids protein 4: ELOVL4 (102373426); elongation of very long chain fatty acids protein 7: ELOVL7 (102387008).
  Acetoacetyl-CoA <=> Acetoacetate. Succinyl-CoA + Acetoacetate <=> Succinate + Acetoacetyl-CoA (R00410, EC 2.8.3.5). Catalysed by 3-oxoacid CoA-transferase: 102386191.
  Acetoacetyl-CoA <=> Acetoacetate. ATP + Acetoacetate + CoA <=> AMP + Diphosphate + Acetoacetyl-CoA (R01357, EC 6.2.1.16). Catalysed by acetoacetyl-CoA synthetase: AACS (102378171).
  Cholesterol <=> Cholesterol sulfate. Cholesterol + Sulfate <=> Cholesterol sulfate + H2O (R08941, EC 3.1.6.2). Catalysed by steryl-sulfatase: STS (102368062).
  Cholesterol <=> Cholesterol sulfate. Cholesterol + 3'-Phosphoadenylyl sulfate <=> Cholesterol sulfate + Adenosine 3',5'-bisphosphate (R08977, EC 2.8.2.2). Catalysed by alcohol sulfotransferase: 102370043, 102370269, SULT2B1 (102374158), 112547856, 112547865.
  Cholesterol <=> 7-Dehydrocholesterol. Cholesterol + Oxygen + NADH + H+ <=> 7-Dehydrocholesterol + NAD+ + 2 H2O (R11007, EC 1.14.19.21). Catalysed by cholesterol 7-desaturase: 102371146.
  Cholesterol <=> 7-Dehydrocholesterol. Cholesterol + Oxygen + NADPH + H+ <=> 7-Dehydrocholesterol + NADP+ + 2 H2O (R11008, EC 1.14.19.21). Catalysed by cholesterol 7-desaturase: 102371146.
  3alpha,7alpha-Dihydroxy-5beta-cholestane <=> 3alpha,7alpha,12alpha-Trihydroxy-5beta-cholestane. 3alpha,7alpha-Dihydroxy-5beta-cholestane + [Reduced NADPH---hemoprotein reductase] + Oxygen <=> 3alpha,7alpha,12alpha-Trihydroxy-5beta-cholestane + [Oxidized NADPH---hemoprotein reductase] + H2O (R07204, EC 1.14.14.139). Catalysed by sterol 12-alpha-hydroxylase: 102374897.
  Episterol <=> 5,7,24(28)-Ergostatrienol. Episterol + 2 Ferrocytochrome b5 + Oxygen + 2 H+ <=> 5,7,24(28)-Ergostatrienol + 2 Ferricytochrome b5 + 2 H2O (R07505). Catalysed by Delta7-sterol 5-desaturase: SC5D.
  24-Methylenecholesterol <=> 24-epi-Campesterol. 24-Methylenecholesterol + NADPH + H+ <=> 24-epi-Campesterol + NADP+ (R11096, EC 1.3.1.-). Catalysed by Delta24-sterol reductase: DHCR24.
  beta-Alanine <=> beta-Alanyl-L-lysine. ATP + L-Lysine + beta-Alanine <=> ADP + Orthophosphate + beta-Alanyl-L-lysine (R00910, EC 6.3.2.11). Catalysed by carnosine synthase: CARNS1 (102369760).
  beta-Alanine <=> Carnosine. ATP + L-Histidine + beta-Alanine <=> ADP + Orthophosphate + Carnosine (R01164, EC 6.3.2.11). Catalysed by carnosine synthase: CARNS1.
  Carnosine <=> beta-Alanyl-N(pi)-methyl-L-histidine. S-Adenosyl-L-methionine + Carnosine <=> S-Adenosyl-L-homocysteine + beta-Alanyl-N(pi)-methyl-L-histidine (R02144, EC 2.1.1.22). Catalysed by carnosine N-methyltransferase: CARNMT1 (102383634); carnosine N-methyltransferase: 102388422.
  beta-Alanine <=> Carnosine. Carnosine + H2O <=> beta-Alanine + L-Histidine (R01166, EC 3.4.13.18, 3.4.13.20). Catalysed by beta-Ala-His dipeptidase: CNDP1 (102367881); cytosolic nonspecific dipeptidase: 102368140.
  beta-Alanine + N(pi)-Methyl-L-histidine <=> beta-Alanyl-N(pi)-methyl-L-histidine. ATP + N(pi)-Methyl-L-histidine + beta-Alanine <=> ADP + Orthophosphate + beta-Alanyl-N(pi)-methyl-L-histidine (R03286, EC 6.3.2.11). Catalysed by carnosine synthase: CARNS1.
  beta-Alanine + N(pi)-Methyl-L-histidine <=> beta-Alanyl-N(pi)-methyl-L-histidine. beta-Alanyl-N(pi)-methyl-L-histidine + H2O <=> beta-Alanine + N(pi)-Methyl-L-histidine (R03288, EC 3.4.13.20). Catalysed by beta-Ala-His dipeptidase: CNDP1.
  3-Oxopropanoate <=> beta-Alanine. beta-Alanine + 2-Oxoglutarate <=> 3-Oxopropanoate + L-Glutamate (R00908, EC 2.6.1.19). Catalysed by 4-aminobutyrate aminotransferase / (S)-3-amino-2-methylpropionate transaminase: ABAT.
  Propanoyl-CoA <=> (S)-Methylmalonyl-CoA. (S)-Methylmalonyl-CoA <=> Propanoyl-CoA + CO2 (R00923, EC 4.1.1.-). Catalysed by ethylmalonyl-CoA/methylmalonyl-CoA decarboxylase: ECHDC1 (102383062).
  Methylmalonate <=> (R)-Methylmalonyl-CoA. Methylmalonate + CoA + ATP <=> (R)-Methylmalonyl-CoA + AMP + Diphosphate (R03383, EC 6.2.1.-). Catalysed by malonyl-CoA/methylmalonyl-CoA synthetase: ACSF3 (102375874).
